SRR22360839_bin.5 (ParkinsonLab/Chicken_microbiome): pentose phosphate pathway (non-oxidative branch) II
Organism: an organism or community that the file does not name
13 reactions and 2 genes.

reaction | equation | compartment | EC | gene rule | PMID
rxn00786_c0: D-fructose-1,6-bisphosphate D-glyceraldehyde-3-phosphate-lyase (glycerone-phosphate-forming) | D-fructose-1,6-bisphosphate <-> Glyceraldehyde3-phosphate + Glycerone-phosphate | cytosol | 4.1.2.13, 4.1.2.7 | k141_76193_4613_5452 | -
rxn01334_c0: Sedoheptulose 1,7-bisphosphate D-glyceraldehyde-3-phosphate-lyase | Sedoheptulose 1,7-bisphosphate <-> D-Erythrose4-phosphate + Glycerone-phosphate | cytosol | 4.1.2.13, 4.1.2.7 | k141_76193_4613_5452 | -
rxn01870_c0: D-Fructose 1-phosphate D-glyceraldehyde-3-phosphate-lyase | D-fructose-1-phosphate <-> Glycerone-phosphate + D-Glyceraldehyde | cytosol | 4.1.2.13, 4.1.2.7 | k141_76193_4613_5452 | -
rxn15116_c0: beta-D-fructose-1,6-bisphosphate D-glyceraldehyde-3-phosphate-lyase (glycerone-phosphate-forming) | 1,6-di-O-phosphonato-beta-D-fructofuranose <-> Glyceraldehyde3-phosphate + Glycerone-phosphate | cytosol | 4.1.2.13, 4.1.2.7 | k141_76193_4613_5452 | -
rxn00785_c0: D-Fructose 6-phosphate:D-glyceraldehyde-3-phosphate glycolaldehyde transferase | D-fructose-6-phosphate + Glyceraldehyde3-phosphate <-> D-Xylulose5-phosphate + D-Erythrose4-phosphate | cytosol | 2.2.1.1 | k141_97419_38511_36562 | -
rxn01200_c0: Sedoheptulose-7-phosphate:D-glyceraldehyde-3-phosphate glycolaldehyde transferase | Glyceraldehyde3-phosphate + Sedoheptulose7-phosphate <-> ribose-5-phosphate + D-Xylulose5-phosphate | cytosol | 2.2.1.1 | k141_97419_38511_36562 | -
rxn04443_c0: sedoheptulose-7-phosphate:D-glyceraldehyde-3-phosphate glycolaldehydetransferase | ribose-5-phosphate + Aminofructose 6-phosphate <-> Sedoheptulose7-phosphate + Iminoerythrose 4-phosphate | cytosol | 2.2.1.1 | k141_97419_38511_36562 | -
rxn04678_c0: D-Sedoheptulose-7-phosphate:thiamin diphosphate glycolaldehydetransferase | Sedoheptulose7-phosphate + TPP <-> ribose-5-phosphate + 2-(1,2-Dihydroxyethyl)-TPP | cytosol | 2.2.1.1 | k141_97419_38511_36562 | -
rxn04676_c0: D-xylulose-5-phosphate:thiamin diphosphate glycolaldehydetransferase | D-Xylulose5-phosphate + TPP <-> Glyceraldehyde3-phosphate + 2-(1,2-Dihydroxyethyl)-TPP | cytosol | 2.2.1.1 | k141_97419_38511_36562 | -
rxn15228_c0: Sedoheptulose-7-phosphate:D-glyceraldehyde-3-phosphate glycolaldehyde transferase | Glyceraldehyde3-phosphate + Sedoheptulose7-phosphate <-> D-Xylulose5-phosphate + alpha-D-Ribose 5-phosphate | cytosol | 2.2.1.1 | k141_97419_38511_36562 | -
rxn15271_c0: beta-D-Fructose 6-phosphate:D-glyceraldehyde-3-phosphate glycolaldehyde transferase | Glyceraldehyde3-phosphate + 6-O-phosphonato-beta-D-fructofuranose <-> D-Xylulose5-phosphate + D-Erythrose4-phosphate | cytosol | 2.2.1.1 | k141_97419_38511_36562 | -
rxn15630_c0: sedoheptulose-7-phosphate:D-glyceraldehyde-3-phosphate glycolaldehydetransferase | Aminofructose 6-phosphate + alpha-D-Ribose 5-phosphate <-> Sedoheptulose7-phosphate + Iminoerythrose 4-phosphate | cytosol | 2.2.1.1 | k141_97419_38511_36562 | -
rxn15640_c0: D-Sedoheptulose-7-phosphate:thiamin diphosphate glycolaldehydetransferase | Sedoheptulose7-phosphate + TPP <-> 2-(1,2-Dihydroxyethyl)-TPP + alpha-D-Ribose 5-phosphate | cytosol | 2.2.1.1 | k141_97419_38511_36562 | -

Genes: k141_97419_38511_36562, k141_76193_4613_5452